De Novo Triacylglycerol Biosynthesis TG(22:0/12:0/18:0) (SMP0108407, PW109449)

Organism: Bos taurus
Category: Metabolite Pathway / Metabolic
Propagated by homology from SMP0026490

Description
A triglyceride (TG, triacylglycerol, TAG, or triacylglyceride) is an ester derived from glycerol and three fatty acids. Triglycerides are the main constituents of body fat in humans and other animals, as well as vegetable fat. They are also present in the blood to enable the bidirectional transference of adipose fat and blood glucose from the liver, and are a major component of human skin oils (Wikipedia). De novo biosynthesis of triglycerides is also known as the phosphatidic acid pathway, and it is mainly associated with the liver and adipose tissue. All membrane-localized enzymes are coloured dark green in the image. First, dihydroxyacetone phosphate (or glycerone phosphate) from glycolysis is used by the cytosolic enzyme glycerol-3-phosphate dehydrogenase [NAD(+)] to synthesize sn-glycerol 3-phosphate. Second, the mitochondrial outer membrane enzyme glycerol-3-phosphate acyltransferase esterifies an acyl-group to the sn-1 position of sn-glycerol 3-phosphate to form 1-acyl-sn-glycerol 3-phosphate (lysophosphatidic acid or LPA). The next three steps are localized to the endoplasmic reticulum membrane. The enzyme 1-acyl-sn-glycerol-3-phosphate acyltransferase converts LPA into phosphatidic acid (1,2-diacyl-sn-glycerol 3-phosphate) by esterifying an acyl-group to the sn-2 position of the glycerol backbone. Next, magnesium-dependent phosphatidate phosphatase catalyzes the conversion of phosphatidic acid into diacylglycerol. Last, the enzyme diacylglycerol O-acyltransferase synthesizes triacylglycerol from diacylglycerol and a fatty acyl-CoA.

Reactions
1. NADH + Dihydroxyacetone phosphate + Hydrogen Ion => NAD + Glycerol 3-phosphate; catalysed by Glycerol-3-phosphate dehydrogenase [NAD(+)], cytoplasmic (GPD1)
2. Docosanoyl-CoA + Glycerol 3-phosphate => Coenzyme A + LPA(22:0/0:0); catalysed by Dihydroxyacetone phosphate acyltransferase (GNPAT)
3. Transport: LPA(22:0/0:0) [Mitochondrial Outer Membrane] => LPA(22:0/0:0) [Endoplasmic Reticulum Membrane]
4. Lauroyl-CoA + LPA(22:0/0:0) => Coenzyme A + PA(22:0/12:0); catalysed by 1-acyl-sn-glycerol-3-phosphate acyltransferase alpha (AGPAT1)
5. Water + PA(22:0/12:0) => DG(22:0/12:0/0:0) + Phosphate; catalysed by Lipin 1 (LPIN1)
6. DG(22:0/12:0/0:0) + Stearoyl-CoA => Coenzyme A + TG(22:0/12:0/18:0); catalysed by Diacylglycerol O-acyltransferase 1 (DGAT1)

Linked pathways
Glycolysis via Dihydroxyacetone phosphate

Proteins
Glycerol-3-phosphate dehydrogenase [NAD(+)], cytoplasmic (GPD1, Q5EA88); Dihydroxyacetone phosphate acyltransferase (GNPAT, A4IF87); Lipin 1 (LPIN1, E1BPE8); Diacylglycerol O-acyltransferase 1 (DGAT1, Q8MK44); 1-acyl-sn-glycerol-3-phosphate acyltransferase alpha (AGPAT1, Q95JH2)

Metabolites
Coenzyme A; DG(22:0/12:0/0:0); Dihydroxyacetone phosphate; Docosanoyl-CoA; Glycerol 3-phosphate; Hydrogen Ion; LPA(22:0/0:0); Lauroyl-CoA; NAD; NADH; PA(22:0/12:0); Phosphate; Stearoyl-CoA; TG(22:0/12:0/18:0); Water

References
PMID 8944226, PMID 16305752, PMID 11860120, PMID 19393038, PMID 11827942, PMID 12077321